Stanieria-Cyanosphaera (paromita98/RECONSTRUCTION-OF-GENOME-SCALE-METABOLIC-MODEL): glycolysis II (from fructose 6-phosphate)
Organism: Stanieria cyanosphaera
39 reactions and 15 genes.

- 2-Phospho-D-glycerate <-> H2O + Phosphoenolpyruvate in the cytosol. 2-phospho-D-glycerate hydro-lyase (phosphoenolpyruvate-forming) (EC 4.2.1.11), encoded by NC_019748_1_716775_718037.
- H+ + ADP + Phosphoenolpyruvate -> Pyruvate + ATP in the cytosol. ATP:pyruvate 2-O-phosphotransferase (EC 2.7.1.40), encoded by NC_019748_1_1276876_1275155 or NC_019748_1_433252_431846.
- H2O + Pyruvate + ATP -> Phosphate + 3 H+ + AMP + Phosphoenolpyruvate in the cytosol. ATP:pyruvate,water phosphotransferase (EC 2.7.9.2), encoded by NC_019748_1_1254755_1252536 or NC_019748_1_997529_999958 or NC_019765_1_168633_171056.
- H+ + Phosphoenolpyruvate + GDP -> Pyruvate + GTP in the cytosol. GTP:pyruvate 2-O-phosphotransferase (EC 2.7.1.40), encoded by NC_019748_1_1276876_1275155 or NC_019748_1_433252_431846.
- H+ + Phosphoenolpyruvate + CDP -> Pyruvate + CTP in the cytosol. CTP:pyruvate 2-O-phosphotransferase (EC 2.7.1.40), encoded by NC_019748_1_1276876_1275155 or NC_019748_1_433252_431846.
- CTP + D-fructose-6-phosphate -> H+ + CDP + D-fructose-1,6-bisphosphate in the cytosol. CTP:D-fructose-6-phosphate 1-phosphotransferase (EC 2.7.1.11), encoded by NC_019748_1_637072_636005.
- H2O + D-fructose-1,6-bisphosphate -> Phosphate + D-fructose-6-phosphate in the cytosol. D-Fructose-1,6-bisphosphate 1-phosphohydrolase (EC 3.1.3.11), encoded by NC_019748_1_2047004_2048038 or NC_019748_1_3431806_3430820.
- ATP + D-fructose-6-phosphate -> H+ + ADP + D-fructose-1,6-bisphosphate in the cytosol. ATP:D-fructose-6-phosphate 1-phosphotransferase (EC 2.7.1.11), encoded by NC_019748_1_637072_636005.
- D-fructose-1,6-bisphosphate <-> Glycerone-phosphate + Glyceraldehyde3-phosphate in the cytosol. D-fructose-1,6-bisphosphate D-glyceraldehyde-3-phosphate-lyase (glycerone-phosphate-forming) (EC 4.1.2.13, 4.1.2.7), encoded by NC_019748_1_4813923_4814960.
- Glyceraldehyde3-phosphate <-> Glycerone-phosphate in the cytosol. D-glyceraldehyde-3-phosphate aldose-ketose-isomerase (EC 5.3.1.1), encoded by NC_019748_1_310152_310874.
- Sedoheptulose 1,7-bisphosphate <-> Glycerone-phosphate + D-Erythrose4-phosphate in the cytosol. Sedoheptulose 1,7-bisphosphate D-glyceraldehyde-3-phosphate-lyase (EC 4.1.2.13, 4.1.2.7), encoded by NC_019748_1_4813923_4814960.
- D-fructose-1-phosphate <-> Glycerone-phosphate + D-Glyceraldehyde in the cytosol. D-Fructose 1-phosphate D-glyceraldehyde-3-phosphate-lyase (EC 4.1.2.13, 4.1.2.7), encoded by NC_019748_1_4813923_4814960.
- 1,6-di-O-phosphonato-beta-D-fructofuranose <-> Glycerone-phosphate + Glyceraldehyde3-phosphate in the cytosol. beta-D-fructose-1,6-bisphosphate D-glyceraldehyde-3-phosphate-lyase (glycerone-phosphate-forming) (EC 4.1.2.13, 4.1.2.7), encoded by NC_019748_1_4813923_4814960.
- Phosphate + NAD + Glyceraldehyde3-phosphate <-> H+ + NADH + 1,3-Bisphospho-D-glycerate in the cytosol. D-Glyceraldehyde-3-phosphate:NAD+ oxidoreductase(phosphorylating) (EC 1.2.1.12), encoded by NC_019748_1_268209_267211 or NC_019748_1_715552_716580.
- 3-Phosphoglycerate + ATP <-> ADP + 1,3-Bisphospho-D-glycerate in the cytosol. ATP:3-phospho-D-glycerate 1-phosphotransferase (EC 2.7.2.3), encoded by NC_019748_1_2772015_2773208.
- UTP + D-fructose-6-phosphate -> H+ + UDP + D-fructose-1,6-bisphosphate in the cytosol. UTP:D-fructose-6-phosphate 1-phosphotransferase (EC 2.7.1.11), encoded by NC_019748_1_637072_636005.
- ITP + D-fructose-6-phosphate -> H+ + IDP + D-fructose-1,6-bisphosphate in the cytosol. ITP:D-fructose-6-phosphate 1-phosphotransferase (EC 2.7.1.11), encoded by NC_019748_1_637072_636005.
- H+ + Phosphoenolpyruvate + IDP -> Pyruvate + ITP in the cytosol. ITP:pyruvate 2-O-phosphotransferase (EC 2.7.1.40), encoded by NC_019748_1_1276876_1275155 or NC_019748_1_433252_431846.
- ITP + Sedoheptulose7-phosphate -> H+ + IDP + Sedoheptulose 1,7-bisphosphate in the cytosol. ITP:Sedoheptulose 7-phosphate 1-phosphotransferase (EC 2.7.1.11), encoded by NC_019748_1_637072_636005.
- ITP + D-Tagatose 6-phosphate -> H+ + IDP + D-Tagatose 1,6-biphosphate in the cytosol. ITP:D-Tagatose 6-phosphate 1-phosphotransferase (EC 2.7.1.11), encoded by NC_019748_1_637072_636005.
- ITP + 6-O-phosphonato-beta-D-fructofuranose -> H+ + IDP + 1,6-di-O-phosphonato-beta-D-fructofuranose in the cytosol. ITP:D-fructose-6-phosphate 1-phosphotransferase (EC 2.7.1.11), encoded by NC_019748_1_637072_636005.
- H2O + 1,6-di-O-phosphonato-beta-D-fructofuranose -> Phosphate + 6-O-phosphonato-beta-D-fructofuranose in the cytosol. beta-D-Fructose 1,6-bisphosphate 1-phosphohydrolase (EC 3.1.3.11), encoded by NC_019748_1_2047004_2048038 or NC_019748_1_3431806_3430820.
- CTP + 6-O-phosphonato-beta-D-fructofuranose -> H+ + CDP + 1,6-di-O-phosphonato-beta-D-fructofuranose in the cytosol. CTP:D-fructose-6-phosphate 1-phosphotransferase (EC 2.7.1.11), encoded by NC_019748_1_637072_636005.
- H2O + 1,6-di-O-phosphonato-beta-D-fructofuranose -> Phosphate + D-fructose-6-phosphate in the cytosol. Fructose-bisphosphatase (EC 3.1.3.11), encoded by NC_019748_1_2047004_2048038 or NC_019748_1_3431806_3430820.
- UTP + 6-O-phosphonato-beta-D-fructofuranose -> H+ + UDP + 1,6-di-O-phosphonato-beta-D-fructofuranose in the cytosol. UTP:D-fructose-6-phosphate 1-phosphotransferase (EC 2.7.1.11), encoded by NC_019748_1_637072_636005.
- ATP + 6-O-phosphonato-beta-D-fructofuranose -> H+ + ADP + 1,6-di-O-phosphonato-beta-D-fructofuranose in the cytosol. ATP:D-fructose-6-phosphate 1-phosphotransferase (EC 2.7.1.11), encoded by NC_019748_1_637072_636005.
- CTP + Sedoheptulose7-phosphate -> H+ + CDP + Sedoheptulose 1,7-bisphosphate in the cytosol. CTP:Sedoheptulose 7-phosphate 1-phosphotransferase (EC 2.7.1.11), encoded by NC_019748_1_637072_636005.
- CTP + D-Tagatose 6-phosphate -> H+ + CDP + D-Tagatose 1,6-biphosphate in the cytosol. CTP:D-Tagatose 6-phosphate 1-phosphotransferase (EC 2.7.1.11), encoded by NC_019748_1_637072_636005.
- H+ + UDP + Phosphoenolpyruvate -> Pyruvate + UTP in the cytosol. UTP:pyruvate 2-O-phosphotransferase (EC 2.7.1.40), encoded by NC_019748_1_1276876_1275155 or NC_019748_1_433252_431846.
- UTP + Sedoheptulose7-phosphate -> H+ + UDP + Sedoheptulose 1,7-bisphosphate in the cytosol. UTP:Sedoheptulose 7-phosphate 1-phosphotransferase (EC 2.7.1.11), encoded by NC_019748_1_637072_636005.
- UTP + D-Tagatose 6-phosphate -> H+ + UDP + D-Tagatose 1,6-biphosphate in the cytosol. UTP:D-Tagatose 6-phosphate 1-phosphotransferase (EC 2.7.1.11), encoded by NC_019748_1_637072_636005.
- H+ + Phosphoenolpyruvate + dADP -> Pyruvate + dATP in the cytosol. dATP:pyruvate 2-O-phosphotransferase (EC 2.7.1.40), encoded by NC_019748_1_1276876_1275155 or NC_019748_1_433252_431846.
- H+ + Phosphoenolpyruvate + dGDP -> Pyruvate + dGTP in the cytosol. dGTP:pyruvate 2-O-phosphotransferase (EC 2.7.1.40), encoded by NC_019748_1_1276876_1275155 or NC_019748_1_433252_431846.
- H+ + Phosphoenolpyruvate + NDP -> Pyruvate + NTP in the cytosol. NTP:pyruvate O2-phosphotransferase (EC 2.7.1.40), encoded by NC_019748_1_1276876_1275155 or NC_019748_1_433252_431846.
- H2O + DPG -> Phosphate + 2 H+ + 3-Phosphoglycerate in the cytosol. 2,3-bisphospho-D-glycerate 2-phosphohydrolase (EC 5.4.2.11, 3.1.3.13), no gene assigned.
- 2-Phospho-D-glycerate <-> 3-Phosphoglycerate in the cytosol. 2-Phospho-D-glycerate 2,3-phosphomutase (EC 5.4.2.12), encoded by NC_019748_1_3184955_3186481.
- ATP + Sedoheptulose7-phosphate -> H+ + ADP + Sedoheptulose 1,7-bisphosphate in the cytosol. ATP:Sedoheptulose 7-phosphate 1-phosphotransferase (EC 2.7.1.11), encoded by NC_019748_1_637072_636005.
- ATP + D-Tagatose 6-phosphate -> H+ + ADP + D-Tagatose 1,6-biphosphate in the cytosol. ATP:D-tagatose-6-phosphate 1-phosphotransferase (EC 2.7.1.11), encoded by NC_019748_1_637072_636005.
- 3-Phospho-D-erythronate <-> H2O + Phosphoenol-4-deoxy-3-tetrulosonate in the cytosol. 3-Phospho-D-erythronate hydro-lyase (EC 4.2.1.11), encoded by NC_019748_1_716775_718037.

Genes: NC_019748_1_1254755_1252536, NC_019748_1_997529_999958, NC_019765_1_168633_171056, NC_019748_1_1276876_1275155, NC_019748_1_433252_431846, NC_019748_1_716775_718037, NC_019748_1_637072_636005, NC_019748_1_2047004_2048038, NC_019748_1_3431806_3430820, NC_019748_1_310152_310874, NC_019748_1_268209_267211, NC_019748_1_715552_716580, NC_019748_1_4813923_4814960, NC_019748_1_2772015_2773208, NC_019748_1_3184955_3186481